One subsystem of iECW_1372 (pascalaldo/bigg_models_data), a genome-scale metabolic model of an organism or community that the file does not name: 4 reactions and 4 genes.
The model file names no subsystems; reactions are grouped by the subsystem or pathway that their identifiers have in BiGG, VMH, KEGG or MetaCyc, so a group may be only a fragment of its pathway.

reaction | equation | compartment | EC | gene rule | PMID
glyoxalate carboligase | 2 Glyoxylate + H+ -> 2-Hydroxy-3-oxopropanoate + CO2 | cytosol | 4.1.1.47 | ECW_m0579 | -
glycerate kinase | ATP + (R)-Glycerate -> 3-Phospho-D-glycerate + ADP + H+ | cytosol | 2.7.1.31 | ECW_m0585 | -
Glycolate dehydrogenase (NAD) | Glyoxylate + H+ + NADH -> Glycolate + NAD+ | cytosol | 1.1.1.26, 1.1.1.29, 1.1.1.79 | ECW_m3825 or ECW_m1141 | -
Glycolate dehydrogenase (NADP) | Glyoxylate + H+ + NADPH -> Glycolate + NADP+ | cytosol | 1.1.1.79 | ECW_m1141 or ECW_m3825 | -

Genes: ECW_m0579, ECW_m0585, ECW_m3825, ECW_m1141

Subsystem: Glyoxylate Metabolism